# Biosynthesis of secondary metabolites - Campylobacter jejuni subsp. jejuni M1 (part 2 of 2)
KEGG pathway cjm01110
Organism: Campylobacter jejuni subsp. jejuni M1 (Prokaryotes > Bacteria > Campylobacterota > Campylobacter)
Derived from the reference map by orthology, which does not show that the pathway is active here.

[Further reactions]
* L-Arogenate <=> L-Phenylalanine. L-Arogenate <=> L-Phenylalanine + H2O + CO2 (R00691, EC 4.2.1.51). Catalysed by chorismate mutase / prephenate dehydratase: pheA.
* trans,trans-Farnesyl diphosphate <=> di-trans,poly-cis-Undecaprenyl diphosphate. trans,trans-Farnesyl diphosphate + 8 Isopentenyl diphosphate <=> di-trans,poly-cis-Undecaprenyl diphosphate + 8 Diphosphate (R06447, EC 2.5.1.31). Catalysed by undecaprenyl diphosphate synthase: uppS (CJM1_0797).
* trans,trans-Farnesyl diphosphate <=> all-trans-Octaprenyl diphosphate. trans,trans-Farnesyl diphosphate + 5 Isopentenyl diphosphate <=> all-trans-Octaprenyl diphosphate + 5 Diphosphate (R09248, EC 2.5.1.90). Catalysed by octaprenyl-diphosphate synthase: ispB (CJM1_0516).
* Acyl-carrier protein + Malonyl-CoA <=> Malonyl-[acyl-carrier protein]. Malonyl-CoA + Acyl-carrier protein <=> CoA + Malonyl-[acyl-carrier protein] (R01626, EC 2.3.1.39). Catalysed by [acyl-carrier-protein] S-malonyltransferase: fabD (CJM1_0115).
* Acetyl-CoA <=> Malonyl-CoA. ATP + Acetyl-CoA + HCO3- <=> ADP + Orthophosphate + Malonyl-CoA (R00742, EC 6.4.1.2). Catalysed by acetyl-CoA carboxylase, biotin carboxylase subunit: accC (CJM1_1272); acetyl-CoA carboxylase carboxyl transferase subunit alpha: accA (CJM1_0427); acetyl-CoA carboxylase carboxyl transferase subunit beta: accD (CJM1_0126); acetyl-CoA carboxylase biotin carboxyl carrier protein: accB (CJM1_1273).
* Acetate <=> Acetyl-CoA. ATP + Acetate + CoA <=> AMP + Diphosphate + Acetyl-CoA (R00235, EC 6.2.1.1). Catalysed by acetyl-CoA synthetase: acsA (CJM1_1478).
* Malonyl-CoA <=> Dodecanoyl-[acyl-carrier protein]. Malonyl-CoA + Acetyl-CoA <=> Dodecanoyl-[acyl-carrier protein] (R11671). Catalysed by 3-oxoacyl-[acyl-carrier protein] reductase: fabG (CJM1_0419); enoyl-[acyl-carrier protein] reductase I: fabI (CJM1_1357); [acyl-carrier-protein] S-malonyltransferase: fabD.
* L-Aspartate <=> Oxaloacetate. L-Aspartate + 2-Oxoglutarate <=> Oxaloacetate + L-Glutamate (R00355, EC 2.6.1.1). Catalysed by aspartate aminotransferase: aspC.
* Oxaloacetate <=> Phosphoenolpyruvate. ATP + Oxaloacetate <=> ADP + Phosphoenolpyruvate + CO2 (R00341, EC 4.1.1.49). Catalysed by phosphoenolpyruvate carboxykinase (ATP): pckA (CJM1_0896).
* Pyruvate <=> Phosphoenolpyruvate. ATP + Pyruvate <=> ADP + Phosphoenolpyruvate (R00200, EC 2.7.1.40). Catalysed by pyruvate kinase: pyk (CJM1_0370).
* Pyruvate <=> Acetyl-CoA. 2 Reduced ferredoxin + Acetyl-CoA + CO2 + 2 H+ <=> 2 Oxidized ferredoxin + Pyruvate + CoA (R01196, EC 1.2.7.1, 1.2.7.11). Catalysed by 2-oxoglutarate/2-oxoacid ferredoxin oxidoreductase subunit alpha: oorA (CJM1_0511); 2-oxoglutarate/2-oxoacid ferredoxin oxidoreductase subunit beta: oorB (CJM1_0512); pyruvate-ferredoxin/flavodoxin oxidoreductase: nifJ (CJM1_1421).
* 4-Coumarate <=> 4-Hydroxystyrene. 4-Coumarate <=> 4-Hydroxystyrene + CO2 (R02952, EC 4.1.1.102). Catalysed by flavin prenyltransferase: CJM1_0742.
* L-Tyrosine <=> 3-(4-Hydroxyphenyl)pyruvate. L-Tyrosine + 2-Oxoglutarate <=> 3-(4-Hydroxyphenyl)pyruvate + L-Glutamate (R00734, EC 2.6.1.1, 2.6.1.9). Catalysed by aspartate aminotransferase: aspC; histidinol-phosphate aminotransferase: hisC.
* Dimethylallyl diphosphate <=> tRNA containing 6-isopentenyladenosine. Dimethylallyl diphosphate + tRNA adenine <=> Diphosphate + tRNA containing 6-isopentenyladenosine (R01122, EC 2.5.1.75). Catalysed by tRNA dimethylallyltransferase: miaA (CJM1_0167).
* Dimethylallyl diphosphate <=> 1-Hydroxy-2-methyl-2-butenyl 4-diphosphate. Dimethylallyl diphosphate + 2 Oxidized ferredoxin + H2O <=> 1-Hydroxy-2-methyl-2-butenyl 4-diphosphate + 2 Reduced ferredoxin + 2 H+ (R08210, EC 1.17.7.4). Catalysed by 4-hydroxy-3-methylbut-2-en-1-yl diphosphate reductase: ispH.
* Chorismate <=> 3-[(1-Carboxyvinyl)oxy]benzoate. Chorismate <=> 3-[(1-Carboxyvinyl)oxy]benzoate + H2O (R10666, EC 4.2.1.151). Catalysed by chorismate dehydratase: CJM1_1267.
* 3-[(1-Carboxyvinyl)oxy]benzoate <=> 6-Amino-6-deoxyfutalosine. S-Adenosyl-L-methionine + 3-[(1-Carboxyvinyl)oxy]benzoate + H2O <=> 6-Amino-6-deoxyfutalosine + L-Methionine + HCO3- (R10667, EC 2.5.1.120). Catalysed by aminodeoxyfutalosine synthase: CJM1_1328.
* 6-Amino-6-deoxyfutalosine <=> Dehypoxanthine futalosine. 6-Amino-6-deoxyfutalosine + H2O <=> Dehypoxanthine futalosine + Adenine (R10668, EC 3.2.2.30). Catalysed by adenosylhomocysteine/aminodeoxyfutalosine nucleosidase: mtnN (CJM1_0116).
* Dehypoxanthine futalosine <=> Cyclic dehypoxanthine futalosine. Dehypoxanthine futalosine + S-Adenosyl-L-methionine <=> Cyclic dehypoxanthine futalosine + 5'-Deoxyadenosine + L-Methionine (R08588, EC 1.21.98.1). Catalysed by cyclic dehypoxanthinyl futalosine synthase: CJM1_0444.
* Cyclic dehypoxanthine futalosine <=> 1,4-Dihydroxy-6-naphthoate. Cyclic dehypoxanthine futalosine <=> 1,4-Dihydroxy-6-naphthoate + Glycerone (R08589, EC 4.1.99.29). Catalysed by 5,8-dihydroxy-2-naphthoate synthase: CJM1_1620.
* 6-Amino-6-deoxyfutalosine <=> Futalosine. 6-Amino-6-deoxyfutalosine + H2O <=> Futalosine + Ammonia (R10695, EC 3.5.4.40). Catalysed by aminodeoxyfutalosine deaminase: CJM1_0069.
* 2-Oxoglutarate <=> Succinyl-CoA. 2 Reduced ferredoxin + Succinyl-CoA + CO2 + 2 H+ <=> 2 Oxidized ferredoxin + 2-Oxoglutarate + CoA (R01197, EC 1.2.7.11, 1.2.7.3). Catalysed by 2-oxoglutarate/2-oxoacid ferredoxin oxidoreductase subunit alpha: oorA; 2-oxoglutarate/2-oxoacid ferredoxin oxidoreductase subunit beta: oorB; 2-oxoglutarate ferredoxin oxidoreductase subunit delta: oorD (CJM1_0510); 2-oxoglutarate ferredoxin oxidoreductase subunit gamma: oorC (CJM1_0513).
* L-Glutamate <=> 2-Oxoglutarate. 2 L-Glutamate + NADP+ <=> L-Glutamine + 2-Oxoglutarate + NADPH + H+ (R00114, EC 1.4.1.13). Catalysed by glutamate synthase (NADPH) large chain: gltA (CJM1_0007); glutamate synthase (NADPH) small chain: gltD (CJM1_0008).
* L-Glutamate <=> L-Glutamyl 5-phosphate. ATP + L-Glutamate <=> ADP + L-Glutamyl 5-phosphate (R00239, EC 2.7.2.11). Catalysed by glutamate 5-kinase: proB (CJM1_0096).
* L-Glutamate <=> N-Acetyl-L-glutamate. Acetyl-CoA + L-Glutamate <=> CoA + N-Acetyl-L-glutamate (R00259, EC 2.3.1.1). Catalysed by N-acetylglutamate synthase: CJM1_0208.
* N-Acetyl-L-glutamate <=> N-Acetyl-L-glutamate 5-phosphate. ATP + N-Acetyl-L-glutamate <=> ADP + N-Acetyl-L-glutamate 5-phosphate (R02649, EC 2.7.2.8). Catalysed by acetylglutamate kinase: argB (CJM1_0209).
* Uroporphyrinogen I <=> Coproporphyrinogen I. Uroporphyrinogen I <=> Coproporphyrinogen I + 4 CO2 (R04972, EC 4.1.1.37). Catalysed by uroporphyrinogen decarboxylase: hemE.
* Heme <=> Biliverdin-IX-delta. Heme + 3 Reduced acceptor + 3 Oxygen <=> Biliverdin-IX-delta + CO + Fe2+ + 3 Acceptor + 3 H2O (R11816, EC 1.14.99.58). Catalysed by heme oxygenase (biliverdin-IX-beta and delta-forming): CJM1_1550.
* 3-Phospho-D-glycerate <=> 3-Phospho-D-glyceroyl phosphate. ATP + 3-Phospho-D-glycerate <=> ADP + 3-Phospho-D-glyceroyl phosphate (R01512, EC 2.7.2.3). Catalysed by phosphoglycerate kinase: pgk (CJM1_1359).
* 3-Phospho-D-glycerate <=> 3-Phosphonooxypyruvate. 3-Phospho-D-glycerate + NAD+ <=> 3-Phosphonooxypyruvate + NADH + H+ (R01513, EC 1.1.1.95). Catalysed by D-3-phosphoglycerate dehydrogenase / 2-oxoglutarate reductase: serA (CJM1_0857).
* L-Serine <=> Pyruvate. L-Serine <=> Pyruvate + Ammonia (R00220, EC 4.3.1.17, 4.3.1.19). Catalysed by L-serine dehydratase: sdaA (CJM1_1565); threonine dehydratase: ilvA (CJM1_0801).
* L-Serine <=> O-Phospho-L-serine. O-Phospho-L-serine + H2O <=> L-Serine + Orthophosphate (R00582, EC 3.1.3.3). Catalysed by phosphoserine phosphatase: serB (CJM1_0265).
* O-Phospho-L-serine <=> 3-Phosphonooxypyruvate. O-Phospho-L-serine + 2-Oxoglutarate <=> 3-Phosphonooxypyruvate + L-Glutamate (R04173, EC 2.6.1.52). Catalysed by phosphoserine aminotransferase: serC (CJM1_0306).
* L-Cystathionine <=> L-Homocysteine. L-Cystathionine + H2O <=> L-Homocysteine + Ammonia + Pyruvate (R01286, EC 4.4.1.13). Catalysed by cysteine-S-conjugate beta-lyase: metC (CJM1_1351).
* 2-(2'-Methylthio)ethylmalic acid <=> 3-(2'-Methylthio)ethylmalic acid (R08620, EC 4.2.1.170). Catalysed by 3-isopropylmalate/(R)-2-methylmalate dehydratase large subunit: leuC.
* 2-Oxo-5-methylthiopentanoic acid <=> Homomethionine. 2-Oxo-5-methylthiopentanoic acid + L-Amino acid <=> Homomethionine + 2-Oxo acid (R08622, EC 2.6.1.-). Catalysed by branched-chain amino acid aminotransferase: ilvE.
* L-Homocysteine <=> L-Methionine. 5-Methyltetrahydropteroyltri-L-glutamate + L-Homocysteine <=> Tetrahydropteroyltri-L-glutamate + L-Methionine (R04405, EC 2.1.1.14). Catalysed by 5-methyltetrahydropteroyltriglutamate--homocysteine methyltransferase: metE (CJM1_1183).
* 2-Phospho-D-glycerate <=> Phosphoenolpyruvate. 2-Phospho-D-glycerate <=> Phosphoenolpyruvate + H2O (R00658, EC 4.2.1.11). Catalysed by enolase 1/2/3: eno (CJM1_1618).
* 2-Phospho-D-glycerate <=> 3-Phospho-D-glycerate (R01518, EC 5.4.2.12). Catalysed by 2,3-bisphosphoglycerate-independent phosphoglycerate mutase: gpmI (CJM1_0418).
* Ammonia <=> L-Glutamine. L-Glutamine + H2O <=> L-Glutamate + Ammonia (R00256, EC 3.5.1.2, 6.3.5.5). Catalysed by carbamoyl-phosphate synthase large subunit: carB; carbamoyl-phosphate synthase small subunit: carA; phosphoribosylformylglycinamidine synthase subunit PurQ / glutaminase: purQ (CJM1_0492).
* L-Proline <=> (S)-1-Pyrroline-5-carboxylate. L-Proline + NAD+ <=> (S)-1-Pyrroline-5-carboxylate + NADH + H+ (R01248, EC 1.5.1.2). Catalysed by pyrroline-5-carboxylate reductase: proC (CJM1_1053).
* L-Proline <=> (S)-1-Pyrroline-5-carboxylate. L-Proline + NADP+ <=> (S)-1-Pyrroline-5-carboxylate + NADPH + H+ (R01251, EC 1.5.1.2). Catalysed by pyrroline-5-carboxylate reductase: proC.
* L-Proline <=> (S)-1-Pyrroline-5-carboxylate. L-Proline + Quinone <=> (S)-1-Pyrroline-5-carboxylate + Hydroquinone (R01253, EC 1.5.5.2). Catalysed by RHH-type transcriptional regulator, proline utilization regulon repressor / proline dehydrogenase / delta 1-pyrroline-5-carboxylate dehydrogenase: putA (CJM1_1447).
* CDP-diacylglycerol <=> Phosphatidylserine. CDP-diacylglycerol + L-Serine <=> CMP + Phosphatidylserine (R01800, EC 2.7.8.8). Catalysed by CDP-diacylglycerol---serine O-phosphatidyltransferase: pssA (CJM1_1091).
* Phosphatidylserine <=> Phosphatidylethanolamine. Phosphatidylserine <=> Phosphatidylethanolamine + CO2 (R02055, EC 4.1.1.65). Catalysed by phosphatidylserine decarboxylase: psd (CJM1_0819), CJM1_1092.
* Phosphatidate <=> CDP-diacylglycerol. CTP + Phosphatidate <=> Diphosphate + CDP-diacylglycerol (R01799, EC 2.7.7.41). Catalysed by phosphatidate cytidylyltransferase: cdsA (CJM1_1304).
* Phosphatidate <=> 1-Acyl-sn-glycerol 3-phosphate. Phosphatidate + CoA <=> 1-Acyl-sn-glycerol 3-phosphate + Acyl-CoA (R02241, EC 2.3.1.51). Catalysed by 1-acyl-sn-glycerol-3-phosphate acyltransferase: plsC (CJM1_0494).
* 1,2-Diacyl-sn-glycerol <=> Phosphatidate. ATP + 1,2-Diacyl-sn-glycerol <=> ADP + Phosphatidate (R02240, EC 2.7.1.107). Catalysed by diacylglycerol kinase (ATP): dgkA (CJM1_0240).
* Phosphatidylcholine <=> (9Z,12Z,15Z)-Octadecatrienoic acid. Phosphatidylcholine + H2O <=> 1-Acyl-sn-glycero-3-phosphocholine + (9Z,12Z,15Z)-Octadecatrienoic acid (R07859, EC 3.1.1.4). Catalysed by phospholipase A1/A2: pldA (CJM1_1309).
* Phosphatidylcholine <=> (9Z,12Z,15Z)-Octadecatrienoic acid. Phosphatidylcholine + H2O <=> 2-Acyl-sn-glycero-3-phosphocholine + (9Z,12Z,15Z)-Octadecatrienoic acid (R07860, EC 3.1.1.32). Catalysed by phospholipase A1/A2: pldA.
* ADP <=> ATP. ATP + NDP <=> ADP + Nucleoside triphosphate (R00331, EC 2.7.4.6). Catalysed by nucleoside-diphosphate kinase: ndk (CJM1_0312).
* L-Glutamate 5-semialdehyde <=> L-Glutamyl 5-phosphate. L-Glutamate 5-semialdehyde + Orthophosphate + NADP+ <=> L-Glutamyl 5-phosphate + NADPH + H+ (R03313, EC 1.2.1.41). Catalysed by glutamate-5-semialdehyde dehydrogenase: proA (CJM1_0533).
* N-Acetyl-L-glutamate 5-semialdehyde <=> N-Acetyl-L-glutamate 5-phosphate. N-Acetyl-L-glutamate 5-semialdehyde + Orthophosphate + NADP+ <=> N-Acetyl-L-glutamate 5-phosphate + NADPH + H+ (R03443, EC 1.2.1.38). Catalysed by N-acetyl-gamma-glutamyl-phosphate reductase: argC (CJM1_0207).
* sn-Glycerol 3-phosphate <=> Glycerone phosphate. sn-Glycerol 3-phosphate + NAD+ <=> Glycerone phosphate + NADH + H+ (R00842, EC 1.1.1.94). Catalysed by glycerol-3-phosphate dehydrogenase (NAD(P)+): gpsA (CJM1_1178).
* sn-Glycerol 3-phosphate <=> Glycerone phosphate. sn-Glycerol 3-phosphate + NADP+ <=> Glycerone phosphate + NADPH + H+ (R00844, EC 1.1.1.94). Catalysed by glycerol-3-phosphate dehydrogenase (NAD(P)+): gpsA.
* sn-Glycerol 3-phosphate <=> 1-Acyl-sn-glycerol 3-phosphate. Acyl phosphate + sn-Glycerol 3-phosphate <=> 1-Acyl-sn-glycerol 3-phosphate + Orthophosphate (R12241, EC 2.3.1.275). Catalysed by acyl phosphate:glycerol-3-phosphate acyltransferase: CJM1_0336.
* D-Ribulose 5-phosphate <=> D-Xylulose 5-phosphate (R01529, EC 5.1.3.1). Catalysed by ribulose-phosphate 3-epimerase: rpe (CJM1_0433).
* 2-Polyprenyl-6-methoxy-1,4-benzoquinone <=> 2-Polyprenyl-3-methyl-6-methoxy-1,4-benzoquinone. 2-Polyprenyl-6-methoxy-1,4-benzoquinone + S-Adenosyl-L-methionine <=> 2-Polyprenyl-3-methyl-6-methoxy-1,4-benzoquinone + S-Adenosyl-L-homocysteine (R08774). Catalysed by demethylmenaquinone methyltransferase / 2-methoxy-6-polyprenyl-1,4-benzoquinol methylase: ubiE.
* D-Fructose 1,6-bisphosphate <=> Glycerone phosphate + D-Glyceraldehyde 3-phosphate (R01068, EC 4.1.2.13). Catalysed by fructose-bisphosphate aldolase, class II: fba (CJM1_0574).
* D-Glyceraldehyde 3-phosphate <=> Glycerone phosphate (R01015, EC 5.3.1.1). Catalysed by triosephosphate isomerase (TIM): tpiA (CJM1_1358).
* D-Glyceraldehyde 3-phosphate <=> 3-Phospho-D-glyceroyl phosphate. D-Glyceraldehyde 3-phosphate + Orthophosphate + NAD+ <=> 3-Phospho-D-glyceroyl phosphate + NADH + H+ (R01061, EC 1.2.1.12). Catalysed by glyceraldehyde 3-phosphate dehydrogenase (phosphorylating): gapA (CJM1_1360).
* D-Glyceraldehyde 3-phosphate + D-Fructose 6-phosphate <=> D-Erythrose 4-phosphate + D-Xylulose 5-phosphate. D-Fructose 6-phosphate + D-Glyceraldehyde 3-phosphate <=> D-Erythrose 4-phosphate + D-Xylulose 5-phosphate (R01067, EC 2.2.1.1). Catalysed by transketolase: tkt (CJM1_1587).
* D-Glyceraldehyde 3-phosphate + Sedoheptulose 7-phosphate <=> D-Xylulose 5-phosphate + D-Ribose 5-phosphate. Sedoheptulose 7-phosphate + D-Glyceraldehyde 3-phosphate <=> D-Ribose 5-phosphate + D-Xylulose 5-phosphate (R01641, EC 2.2.1.1). Catalysed by transketolase: tkt.
* D-Ribose 5-phosphate <=> 5-Phospho-alpha-D-ribose 1-diphosphate. ATP + D-Ribose 5-phosphate <=> AMP + 5-Phospho-alpha-D-ribose 1-diphosphate (R01049, EC 2.7.6.1). Catalysed by ribose-phosphate pyrophosphokinase: prs (CJM1_0882).
* D-Ribose 5-phosphate <=> D-Ribulose 5-phosphate (R01056, EC 5.3.1.6). Catalysed by ribose 5-phosphate isomerase B: rpiB (CJM1_0889).
* D-Glyceraldehyde 3-phosphate + Sedoheptulose 7-phosphate <=> D-Erythrose 4-phosphate + D-Fructose 6-phosphate. Sedoheptulose 7-phosphate + D-Glyceraldehyde 3-phosphate <=> D-Erythrose 4-phosphate + D-Fructose 6-phosphate (R08575, EC 2.2.1.2). Catalysed by transaldolase: tal (CJM1_0264).
* D-Fructose 6-phosphate <=> D-Fructose 1,6-bisphosphate. D-Fructose 1,6-bisphosphate + H2O <=> D-Fructose 6-phosphate + Orthophosphate (R00762, EC 3.1.3.11). Catalysed by fructose-1,6-bisphosphatase I: fbp (CJM1_0812).
* Indole <=> L-Tryptophan. L-Serine + Indole <=> L-Tryptophan + H2O (R00674, EC 4.2.1.20). Catalysed by tryptophan synthase alpha chain: trpA; tryptophan synthase beta chain: tsb1.
* L-Arginine <=> Agmatine. L-Arginine <=> Agmatine + CO2 (R00566, EC 4.1.1.19). Catalysed by arginine decarboxylase: speA (CJM1_0738).
* Agmatine <=> N-Carbamoylputrescine. Agmatine + H2O <=> N-Carbamoylputrescine + Ammonia (R01416, EC 3.5.3.12). Catalysed by agmatine deiminase: CJM1_0928.
* Agmatine <=> N1-[(S)-3-amino-3-carboxypropyl]agmatine. N1-[(S)-3-amino-3-carboxypropyl]agmatine + NADP+ + H2O <=> Agmatine + L-Aspartate 4-semialdehyde + NADPH + H+ (R13291, EC 1.5.1.55). Catalysed by carboxyaminopropylagmatine dehydrogenase: lys1 (CJM1_0172).
* N1-[(S)-3-amino-3-carboxypropyl]agmatine <=> N1-(3-Aminopropyl)agmatine. N1-[(S)-3-amino-3-carboxypropyl]agmatine <=> N1-(3-Aminopropyl)agmatine + CO2 (R13284, EC 4.1.1.127). Catalysed by carboxyaminopropylagmatine decarboxylase: nspC (CJM1_1459).
* Prephenate <=> 3-(4-Hydroxyphenyl)pyruvate. Prephenate + NAD+ <=> 3-(4-Hydroxyphenyl)pyruvate + CO2 + NADH + H+ (R01728, EC 1.3.1.12). Catalysed by prephenate dehydrogenase: tyrA (CJM1_0129).
* Isocitrate <=> Oxalosuccinate. Isocitrate + NADP+ <=> Oxalosuccinate + NADPH + H+ (R01899, EC 1.1.1.42). Catalysed by isocitrate dehydrogenase: icd (CJM1_0506).
* Oxalosuccinate <=> 2-Oxoglutarate. Oxalosuccinate <=> 2-Oxoglutarate + CO2 (R00268, EC 1.1.1.42). Catalysed by isocitrate dehydrogenase: icd.
* (S)-Malate <=> Oxaloacetate. (S)-Malate + Quinone <=> Oxaloacetate + Hydroquinone (R00361, EC 1.1.5.4). Catalysed by malate dehydrogenase (quinone): mqo (CJM1_0371).
* (S)-Malate <=> Fumarate. (S)-Malate <=> Fumarate + H2O (R01082, EC 4.2.1.2). Catalysed by fumarate hydratase, class II: fumC (CJM1_1325).
* D-Glucose 1-phosphate <=> alpha-D-Glucose 6-phosphate (R00959, EC 5.4.2.2). Catalysed by phosphomannomutase / phosphoglucomutase: algC.
* alpha-D-Glucose 6-phosphate <=> beta-D-Glucose 6-phosphate (R02739, EC 5.3.1.9). Catalysed by glucose-6-phosphate isomerase: pgi (CJM1_1476).
* alpha-D-Glucose 6-phosphate <=> beta-D-Fructose 6-phosphate (R02740, EC 5.3.1.9). Catalysed by glucose-6-phosphate isomerase: pgi.
* alpha-D-Glucose 6-phosphate <=> D-Fructose 6-phosphate (R13199, EC 5.3.1.9). Catalysed by glucose-6-phosphate isomerase: pgi.
* D-Glucose 1-phosphate <=> D-Glucose 6-phosphate (R08639, EC 5.4.2.2). Catalysed by phosphomannomutase / phosphoglucomutase: algC.
* D-Glucose 6-phosphate <=> D-Fructose 6-phosphate (R00771, EC 5.3.1.9). Catalysed by glucose-6-phosphate isomerase: pgi.
* 1D-myo-Inositol 3-phosphate <=> myo-Inositol. 1D-myo-Inositol 3-phosphate + H2O <=> myo-Inositol + Orthophosphate (R01187, EC 3.1.3.25). Catalysed by myo-inositol-1(or 4)-monophosphatase: CJM1_0127.
* Succinate <=> Succinyl-CoA. ATP + Succinate + CoA <=> ADP + Orthophosphate + Succinyl-CoA (R00405, EC 6.2.1.5). Catalysed by succinyl-CoA synthetase alpha subunit: sucD (CJM1_0509); succinyl-CoA synthetase beta subunit: sucC (CJM1_0508).
* Succinate <=> Fumarate. Quinone + Succinate <=> Hydroquinone + Fumarate (R02164, EC 1.3.5.1). Catalysed by succinate dehydrogenase iron-sulfur subunit: sdhB (CJM1_0422); succinate dehydrogenase cytochrome b subunit: sdhC (CJM1_0423); succinate dehydrogenase iron-sulfur subunit: frdB (CJM1_0388); succinate dehydrogenase subunit C: frdC (CJM1_0386).
* L-Threonine <=> 2-Oxobutanoate. L-Threonine <=> 2-Oxobutanoate + Ammonia (R00996, EC 4.3.1.19). Catalysed by threonine dehydratase: ilvA.
* Fe-coproporphyrin III <=> Coproporphyrin III. Fe-coproporphyrin III + 2 H+ <=> Coproporphyrin III + Fe2+ (R11329, EC 4.99.1.9). Catalysed by protoporphyrin/coproporphyrin ferrochelatase: hemH.
* Aminofructose 6-phosphate <=> Iminoerythrose 4-phosphate. Aminofructose 6-phosphate + D-Ribose 5-phosphate <=> Iminoerythrose 4-phosphate + Sedoheptulose 7-phosphate (R06590, EC 2.2.1.1). Catalysed by transketolase: tkt.
* AMP <=> ADP. ATP + AMP <=> 2 ADP (R00127, EC 2.7.4.3). Catalysed by adenylate kinase: adk (CJM1_0614).
* IMP <=> 1-(5'-Phosphoribosyl)-5-formamido-4-imidazolecarboxamide. IMP + H2O <=> 1-(5'-Phosphoribosyl)-5-formamido-4-imidazolecarboxamide (R01127, EC 3.5.4.10). Catalysed by phosphoribosylaminoimidazolecarboxamide formyltransferase / IMP cyclohydrolase: purH (CJM1_0931).
* IMP <=> Xanthosine 5'-phosphate. IMP + NAD+ + H2O <=> Xanthosine 5'-phosphate + NADH + H+ (R01130, EC 1.1.1.205). Catalysed by IMP dehydrogenase: guaB (CJM1_1036).
* Xanthosine 5'-phosphate <=> Xanthine. Xanthosine 5'-phosphate + Diphosphate <=> Xanthine + 5-Phospho-alpha-D-ribose 1-diphosphate (R02142, EC 2.4.2.22). Catalysed by xanthine phosphoribosyltransferase: CJM1_1330.
* Xanthosine 5'-phosphate <=> Xanthosine. Xanthosine 5'-phosphate + H2O <=> Xanthosine + Orthophosphate (R02719, EC 3.1.3.5). Catalysed by 5'/3'-nucleotidase: surE (CJM1_0275).
* L-Asparagine <=> L-Aspartate. L-Asparagine + H2O <=> L-Aspartate + Ammonia (R00485, EC 3.5.1.1). Catalysed by L-asparaginase: ansA (CJM1_0027).
* Sulfate <=> Adenylyl sulfate. ATP + Sulfate <=> Diphosphate + Adenylyl sulfate (R00529, EC 2.7.7.4). Catalysed by sulfate adenylyltransferase: CJM1_1546.
* (S)-Lactate <=> Pyruvate. (S)-Lactate + NAD+ <=> Pyruvate + NADH + H+ (R00703, EC 1.1.1.27). Catalysed by L-lactate dehydrogenase: ldh (CJM1_1149).
* Ethanol <=> Acetaldehyde. Ethanol + NADP+ <=> Acetaldehyde + NADPH + H+ (R00746, EC 1.1.1.2). Catalysed by alcohol dehydrogenase (NADP+): cad (CJM1_1489).
* 5-Phosphoribosylamine <=> 5-Phospho-alpha-D-ribose 1-diphosphate. 5-Phosphoribosylamine + Diphosphate + L-Glutamate <=> L-Glutamine + 5-Phospho-alpha-D-ribose 1-diphosphate + H2O (R01072, EC 2.4.2.14). Catalysed by amidophosphoribosyltransferase: purF (CJM1_0190).
* L-Leucine <=> 4-Methyl-2-oxopentanoate. L-Leucine + 2-Oxoglutarate <=> 4-Methyl-2-oxopentanoate + L-Glutamate (R01090, EC 2.6.1.42). Catalysed by branched-chain amino acid aminotransferase: ilvE.
* Apo-[acyl-carrier protein] <=> Acyl-carrier protein. CoA + Apo-[acyl-carrier protein] <=> Adenosine 3',5'-bisphosphate + Acyl-carrier protein (R01625, EC 2.7.8.7). Catalysed by holo-[acyl-carrier protein] synthase: acpS (CJM1_1366).
* N-Acetylornithine <=> N-Acetyl-L-glutamate 5-semialdehyde. N-Acetylornithine + 2-Oxoglutarate <=> N-Acetyl-L-glutamate 5-semialdehyde + L-Glutamate (R02283, EC 2.6.1.11). Catalysed by acetylornithine/N-succinyldiaminopimelate aminotransferase: argD (CJM1_0210).
* 5-Phosphoribosylamine <=> 5'-Phosphoribosylglycinamide. ATP + 5-Phosphoribosylamine + Glycine <=> ADP + Orthophosphate + 5'-Phosphoribosylglycinamide (R04144, EC 6.3.4.13). Catalysed by phosphoribosylamine---glycine ligase: purD (CJM1_1232).
* 5'-Phosphoribosylglycinamide <=> 5'-Phosphoribosyl-N-formylglycinamide. 10-Formyltetrahydrofolate + 5'-Phosphoribosylglycinamide <=> Tetrahydrofolate + 5'-Phosphoribosyl-N-formylglycinamide (R04325, EC 2.1.2.2). Catalysed by phosphoribosylglycinamide formyltransferase 1: purN (CJM1_0181).
* 5'-Phosphoribosyl-N-formylglycinamide <=> 2-(Formamido)-N1-(5'-phosphoribosyl)acetamidine. ATP + 5'-Phosphoribosyl-N-formylglycinamide + L-Glutamine + H2O <=> ADP + Orthophosphate + 2-(Formamido)-N1-(5'-phosphoribosyl)acetamidine + L-Glutamate (R04463, EC 6.3.5.3). Catalysed by phosphoribosylformylglycinamidine synthase subunit PurS: purS (CJM1_0491); phosphoribosylformylglycinamidine synthase subunit PurQ / glutaminase: purQ; phosphoribosylformylglycinamidine synthase subunit PurL: purL (CJM1_0933).
* 2-(Formamido)-N1-(5'-phosphoribosyl)acetamidine <=> Aminoimidazole ribotide. ATP + 2-(Formamido)-N1-(5'-phosphoribosyl)acetamidine <=> ADP + Orthophosphate + Aminoimidazole ribotide (R04208, EC 6.3.3.1). Catalysed by phosphoribosylformylglycinamidine cyclo-ligase: purM (CJM1_1470).
* 5-Carboxyamino-1-(5-phospho-D-ribosyl)imidazole <=> 1-(5-Phospho-D-ribosyl)-5-amino-4-imidazolecarboxylate (R07405, EC 5.4.99.18). Catalysed by 5-(carboxyamino)imidazole ribonucleotide mutase: purE (CJM1_0684).
* 1-(5-Phospho-D-ribosyl)-5-amino-4-imidazolecarboxylate <=> 1-(5'-Phosphoribosyl)-5-amino-4-(N-succinocarboxamide)-imidazole. ATP + 1-(5-Phospho-D-ribosyl)-5-amino-4-imidazolecarboxylate + L-Aspartate <=> ADP + Orthophosphate + 1-(5'-Phosphoribosyl)-5-amino-4-(N-succinocarboxamide)-imidazole (R04591, EC 6.3.2.6). Catalysed by phosphoribosylaminoimidazole-succinocarboxamide synthase: purC (CJM1_0490).
* 1-(5'-Phosphoribosyl)-5-amino-4-(N-succinocarboxamide)-imidazole <=> 1-(5'-Phosphoribosyl)-5-amino-4-imidazolecarboxamide. 1-(5'-Phosphoribosyl)-5-amino-4-(N-succinocarboxamide)-imidazole <=> Fumarate + 1-(5'-Phosphoribosyl)-5-amino-4-imidazolecarboxamide (R04559, EC 4.3.2.2). Catalysed by adenylosuccinate lyase: purB (CJM1_0021).
* 1-(5'-Phosphoribosyl)-5-amino-4-imidazolecarboxamide <=> 1-(5'-Phosphoribosyl)-5-formamido-4-imidazolecarboxamide. 10-Formyltetrahydrofolate + 1-(5'-Phosphoribosyl)-5-amino-4-imidazolecarboxamide <=> Tetrahydrofolate + 1-(5'-Phosphoribosyl)-5-formamido-4-imidazolecarboxamide (R04560, EC 2.1.2.3). Catalysed by phosphoribosylaminoimidazolecarboxamide formyltransferase / IMP cyclohydrolase: purH.
* 2-Octaprenyl-6-methoxy-1,4-benzoquinone <=> 2-Octaprenyl-3-methyl-6-methoxy-1,4-benzoquinone. 2-Octaprenyl-6-methoxy-1,4-benzoquinone + S-Adenosyl-L-methionine <=> 2-Octaprenyl-3-methyl-6-methoxy-1,4-benzoquinone + S-Adenosyl-L-homocysteine (R04990). Catalysed by demethylmenaquinone methyltransferase / 2-methoxy-6-polyprenyl-1,4-benzoquinol methylase: ubiE.
* UDP-glucose <=> D-Glucose 1-phosphate. UTP + D-Glucose 1-phosphate <=> Diphosphate + UDP-glucose (R00289, EC 2.7.7.9). Catalysed by UTP--glucose-1-phosphate uridylyltransferase: galU (CJM1_1477).

[Other genes on the map]
* plsX (CJM1_0309): phosphate acyltransferase [K03621; EC 2.3.1.274]
* CJM1_0926: N-carbamoylputrescine amidase [K12251; EC 3.5.1.53]

[Modules complete in this genome]
* Valine/isoleucine biosynthesis, pyruvate => valine / 2-oxobutanoate => isoleucine (M00019)
* Cysteine biosynthesis, serine => cysteine (M00021)
* Shikimate pathway, phosphoenolpyruvate + erythrose-4P => chorismate (M00022)
* Tryptophan biosynthesis, chorismate => tryptophan (M00023)
* Histidine biosynthesis, PRPP => histidine (M00026)
* Threonine biosynthesis, aspartate => homoserine => threonine (M00018)
* Heme biosynthesis, plants and bacteria, glutamate => heme (M00121)
* Leucine biosynthesis, 2-oxoisovalerate => 2-oxoisocaproate (M00432)

[Related pathways]
* Glycolysis / Gluconeogenesis; Citrate cycle (TCA cycle); Pentose phosphate pathway; Ubiquinone and other terpenoid-quinone biosynthesis; Arginine biosynthesis; Purine metabolism; Alanine, aspartate and glutamate metabolism; Glycine, serine and threonine metabolism; Monobactam biosynthesis; Cysteine and methionine metabolism; Valine, leucine and isoleucine degradation; Valine, leucine and isoleucine biosynthesis; Lysine biosynthesis; Carbapenem biosynthesis; Histidine metabolism; Tryptophan metabolism; Phenylalanine, tyrosine and tryptophan biosynthesis; Novobiocin biosynthesis; Cyanoamino acid metabolism; Starch and sucrose metabolism; Streptomycin biosynthesis; Polyketide sugar unit biosynthesis; Acarbose and validamycin biosynthesis; Glycerophospholipid metabolism; alpha-Linolenic acid metabolism; Glyoxylate and dicarboxylate metabolism; Butanoate metabolism; Riboflavin metabolism; Pantothenate and CoA biosynthesis; Porphyrin metabolism; Terpenoid backbone biosynthesis; Biosynthesis of various plant secondary metabolites
